blankName (saracardoso/Metabolic_Models): Transport reactions (part 18 of 21)
Organism: Homo sapiens
4034 reactions and 586 genes.

3392. Melatonin Diffusion, Cytosol (MAR11919)
   melatonin [cytosol] => melatonin [extracellular]
   Evidence: PMID 15649735

3393. 6-Hydroxymelatonin Diffusion, Cytosol (MAR11921)
   6-hydroxymelatonin [cytosol] => 6-hydroxymelatonin [extracellular]

3394. Assumed Passive Diffusion into Extracellular Space (MAR11924)
   picolinic acid [cytosol] <=> picolinic acid [extracellular]

3395. Assumed Passive Diffusion into Extracellular Space (MAR11928)
   uroporphyrin I [cytosol] <=> uroporphyrin I [extracellular]

3396. Assumed Passive Diffusion into Extracellular Space (MAR11931)
   porphobilinogen [cytosol] <=> porphobilinogen [extracellular]

3397. Assumed Passive Diffusion into Extracellular Space (MAR11935)
   propane-1,2-diol [cytosol] <=> propane-1,2-diol [extracellular]

3398. Assumed Passive Diffusion into Extracellular Space (MAR11937)
   S-adenosylmethioninamine [cytosol] <=> S-adenosylmethioninamine [extracellular]
   Evidence: PMID 12031851

3399. Assumed Passive Diffusion into Extracellular Space (MAR11939)
   L-xylulose [cytosol] <=> L-xylulose [extracellular]

3400. Assumed Passive Diffusion into Extracellular Space (MAR11941)
   D-xylulose [cytosol] <=> D-xylulose [extracellular]

3401. Assumed Passive Diffusion into Extracellular Space (MAR11943)
   D-gluconic acid [cytosol] <=> D-gluconic acid [extracellular]

3402. Assumed Passive Diffusion into Extracellular Space (MAR11944)
   malonic-dialdehyde [cytosol] <=> malonic-dialdehyde [extracellular]
   Evidence: PMID 7132582

3403. Assumed Passive Diffusion into Extracellular Space (MAR11950)
   imidazole-4-acetate [extracellular] <=> imidazole-4-acetate [cytosol]

3404. Passive Diffusion into Extracellular Space (MAR11958)
   sphinganine [extracellular] <=> sphinganine [cytosol]
   Evidence: PMID 16009329, 25133174

3405. MAR08737
   sphinganine [cytosol] => sphinganine [endoplasmic reticulum] Closed in the default model.

3406. Assumed Passive Diffusion into Extracellular Space (MAR11963)
   2-arachidonoylglycerol [cytosol] <=> 2-arachidonoylglycerol [extracellular]
   Evidence: PMID 16808043, 25817877

3407. Transport (ATP-Dependent) into Extracellular Space (MAR11968)
   12,13-hydroxyoctadec-9(z)-enoate [cytosol] + ATP [cytosol] + H2O [cytosol] => ADP [cytosol] + H+ [cytosol] + Pi [cytosol] + 12,13-hydroxyoctadec-9(z)-enoate [extracellular]
   Evidence: PMID 9831619, 5555776, 23104810

3408. Transport (ATP-Dependent) into Extracellular Space (MAR11970)
   9,10-hydroxyoctadec-12(Z)-enoate [cytosol] + ATP [cytosol] + H2O [cytosol] => ADP [cytosol] + H+ [cytosol] + Pi [cytosol] + 9,10-hydroxyoctadec-12(Z)-enoate [extracellular]
   Evidence: PMID 9831619, 5555776, 23104810

3409. Transport to Extracellular Space (MAR11973)
   fructose-1,6-bisphosphate [cytosol] <=> fructose-1,6-bisphosphate [extracellular]

3410. Transport of Cocaine (MAR11976)
   cocaine [extracellular] <=> cocaine [cytosol]

3411. Transport of Cocaine, Endoplasmic Reticulum (MAR11977)
   cocaine [cytosol] => cocaine [endoplasmic reticulum] Closed in the default model.

3412. Transport of 5-Amino-2-Oxopentanoic Acid, Peroxisome (MAR11980)
   5-amino-2-oxopentanoic acid [peroxisome] <=> 5-amino-2-oxopentanoic acid [cytosol]

3413. Transport of 5-Amino-2-Oxopentanoic Acid, Extracellular (MAR11979)
   5-amino-2-oxopentanoic acid [cytosol] <=> 5-amino-2-oxopentanoic acid [extracellular]

3414. Transport of Lanosterol, Endoplasmic Reticulum (MAR11981)
   lanosterol [endoplasmic reticulum] => lanosterol [cytosol] Closed in the default model.

3415. Transport of Lanosterol (MAR11972)
   lanosterol [cytosol] => lanosterol [extracellular]
   Evidence: PMID 10998465

3416. Dopamine 4-0-Sulfate Transport (Diffusion) (MAR12006)
   Dopamine 4-O-Sulphate [cytosol] => Dopamine 4-O-Sulphate [extracellular]
   Evidence: PMID 23826355

3417. Dopamine 4-O-Glucuronide Transport (MAR12008), EC 3.6.3.44
   ATP [cytosol] + H2O [cytosol] + Dopamine-4-O-Glucuronide [cytosol] => ADP [cytosol] + H+ [cytosol] + Pi [cytosol] + Dopamine-4-O-Glucuronide [extracellular]
   Genes: ABCC1 Closed in the default model.

3418. Dopamine 3-O-Glucuronide Transport (MAR12010), EC 3.6.3.44
   ATP [cytosol] + H2O [cytosol] + Dopamine-3-O-Glucuronide [cytosol] => ADP [cytosol] + H+ [cytosol] + Pi [cytosol] + Dopamine-3-O-Glucuronide [extracellular]
   Genes: ABCC1
   Evidence: PMID 8640791 Closed in the default model.

3419. Transport of 5-S-Glutathionyl-L-Dopa (MAR12013), EC 3.6.3.44
   5-S-glutathionyl-L-dopa [cytosol] + ATP [cytosol] + H2O [cytosol] => ADP [cytosol] + H+ [cytosol] + Pi [cytosol] + 5-S-glutathionyl-L-dopa [extracellular]
   Genes: RALBP1 or ABCC1
   Evidence: PMID 9164836 Closed in the default model.

3420. Transport of 5-S-Cysteinyldopa (MAR12016)
   5-S-cysteinyldopa [cytosol] => 5-S-cysteinyldopa [extracellular] Closed in the default model.

3421. Transport of 4-S-Glutathionyl-5, 6-Dihydroxyindoline (MAR12025)
   ATP [cytosol] + H2O [cytosol] + 4-S-Glutathionyl-5,6-Dihydroxyindoline [cytosol] => ADP [cytosol] + H+ [cytosol] + Pi [cytosol] + 4-S-Glutathionyl-5,6-Dihydroxyindoline [extracellular] Closed in the default model.

3422. Transport of 5-S-Cysteinyldopamine (MAR12027)
   5-S-Cysteinyldopamine [cytosol] => 5-S-Cysteinyldopamine [extracellular] Closed in the default model.

3423. Transport of 5-S-Glutathionyl-Dopamine (MAR12029), EC 3.6.3.44
   5-S-glutathionyl-dopamine [cytosol] + ATP [cytosol] + H2O [cytosol] => ADP [cytosol] + H+ [cytosol] + Pi [cytosol] + 5-S-glutathionyl-dopamine [extracellular]
   Genes: RALBP1 or ABCC1 Closed in the default model.

3424. Transport of 6, 7-Dihydroxy-1, 2, 3, 4-Tetrahydroisoquinoline (MAR12031)
   6,7-dihydroxy-1,2,3,4-tetrahydroisoquinoline [cytosol] => 6,7-dihydroxy-1,2,3,4-tetrahydroisoquinoline [extracellular]
   Evidence: PMID 8420138 Closed in the default model.

3425. Transport of 6, 7-Dihydroxy-1, 2, 3, 4-Tetrahydroisoquinoline (MAR12033)
   1,2-dehydrosalsolinol [cytosol] => 1,2-dehydrosalsolinol [extracellular]
   Evidence: PMID 8420138 Closed in the default model.

3426. Ganglioside Ga1 (Asialo Gm1) Endocytosis (MAR12045)
   GA1 [extracellular] => GA1 [lysosome]

3427. Lactosylceramide Endocytosis (MAR12048)
   Galactosyl Glucosyl Ceramide [extracellular] => Galactosyl Glucosyl Ceramide [Golgi apparatus] Closed in the default model.

3428. Lactosylceramide Endocytosis (MAR12049)
   Galactosyl Glucosyl Ceramide [extracellular] => Galactosyl Glucosyl Ceramide [lysosome] Closed in the default model.

3429. Ganglioside Gd3 Endocytosis (MAR12051)
   GD3 [extracellular] => GD3 [Golgi apparatus]

3430. Ganglioside Gd3 Endocytosis (MAR12052)
   GD3 [extracellular] => GD3 [lysosome]

3431. Transport of Gd3, Lysosomal (MAR12122)
   GD3 [lysosome] => GD3 [cytosol]

3432. Ganglioside Gm1 Endocytosis (MAR12058)
   Ganglioside Gm1 [extracellular] => Ganglioside Gm1 [lysosome] Closed in the default model.

3433. Ganglioside Gm2 Endocytosis (MAR12059)
   GM2 [extracellular] => GM2 [Golgi apparatus]

3434. Ganglioside Gm2 Endocytosis (MAR12060)
   GM2 [extracellular] => GM2 [lysosome]

3435. Omega Hydroxy Testosterone Transport (MAR12090)
   19-hydroxytestosterone [cytosol] => 19-hydroxytestosterone [endoplasmic reticulum] Closed in the default model.

3436. UDPgalactose Transport (Nuclear) (MAR12091)
   UDP-galactose [cytosol] => UDP-galactose [nucleus] Closed in the default model.

3437. UDPgalactose Transport, Endoplasmatic Reticulum (MAR12092)
   UDP-galactose [cytosol] => UDP-galactose [endoplasmic reticulum] Closed in the default model.

3438. Fatty Acid Intracellular Transport, Mitochondrial (MAR12093)
   (9Z,12Z,15Z,18Z)-tetracosatetraenoyl-CoA [cytosol] <=> (9Z,12Z,15Z,18Z)-tetracosatetraenoyl-CoA [mitochondria]

3439. Fatty Acid Intracellular Transport, Mitochondrial (MAR12094)
   (6Z,9Z,12Z,15Z,18Z)-tetracosapentaenoyl-CoA [cytosol] <=> (6Z,9Z,12Z,15Z,18Z)-tetracosapentaenoyl-CoA [mitochondria]

3440. Fatty Acid Intracellular Transport, Mitochondrial (MAR12095)
   (9Z,12Z,15Z,18Z,21Z)-tetracosapentaenoyl-CoA [cytosol] <=> (9Z,12Z,15Z,18Z,21Z)-tetracosapentaenoyl-CoA [mitochondria]

3441. Transport of 3, 4-Dihydroxyphenylethanol via Passive Diffusion (MAR12113)
   3,4-Dihydroxyphenylethanol [extracellular] <=> 3,4-Dihydroxyphenylethanol [cytosol]

3442. Galactocerebroside Intracellular Transport (MAR12115)
   D-galactosyl-N-acylsphingosine [cytosol] => D-galactosyl-N-acylsphingosine [endoplasmic reticulum] Closed in the default model.

3443. Galactocerebroside Intracellular Transport (MAR12116)
   D-galactosyl-N-acylsphingosine [cytosol] => D-galactosyl-N-acylsphingosine [nucleus] Closed in the default model.

3444. Ceramide Transport Protei (MAR12117)
   ceramide pool [cytosol] => ceramide pool [nucleus] Closed in the default model.

3445. Transport of Gd1A (MAR12118)
   GD1a [Golgi apparatus] => GD1a [cytosol] Closed in the default model.

3446. ADP/ATP Transporter, Golgi (MAR12120)
   ADP [Golgi apparatus] + ATP [cytosol] => ADP [cytosol] + ATP [Golgi apparatus] Closed in the default model.

3447. Transport of Gd1B (MAR12121)
   GD1b [cytosol] <=> GD1b [lysosome]

3448. Adenosine 3', 5'-Bisphosphate Lysosome Transport (MAR12124)
   PAP [lysosome] => PAP [cytosol]

3449. Glucuronidated bile acid excretion (CA-24G) (MAR12169)
   ATP [cytosol] + H2O [cytosol] + Cholic acid-24glucuronide, CA-24G [cytosol] => ADP [cytosol] + H+ [cytosol] + Pi [cytosol] + Cholic acid-24glucuronide, CA-24G [extracellular]
   Genes: ABCC2 or ABCC3 or ABCG2
   Evidence: PMID 10529008, 25210150 Closed in the default model.

3450. Glucuronidated Compound Transport (CA-24G) (MAR12170)
   Cholic acid-24glucuronide, CA-24G [cytosol] => Cholic acid-24glucuronide, CA-24G [endoplasmic reticulum] Closed in the default model.

3451. Glucuronidated bile acid excretion (CDCA-24G) (MAR12176)
   ATP [cytosol] + H2O [cytosol] + Chenodeoxycholic acid-24glucuronide, CDCA-24G [cytosol] => ADP [cytosol] + H+ [cytosol] + Pi [cytosol] + Chenodeoxycholic acid-24glucuronide, CDCA-24G [extracellular]
   Genes: ABCC2 or ABCB11 or ABCC3 or ABCG2
   Evidence: PMID 10529008, 25210150 Closed in the default model.

3452. Glucuronidated Compound Transport (CDCA-24G) (MAR12177)
   Chenodeoxycholic acid-24glucuronide, CDCA-24G [cytosol] => Chenodeoxycholic acid-24glucuronide, CDCA-24G [endoplasmic reticulum] Closed in the default model.

3453. Glucuronidated bile acid excretion (CDCA-3G) (MAR12180)
   ATP [cytosol] + H2O [cytosol] + Chenodeoxycholic acid-3glucuronide, CDCA-3G [cytosol] => ADP [cytosol] + H+ [cytosol] + Pi [cytosol] + Chenodeoxycholic acid-3glucuronide, CDCA-3G [extracellular]
   Genes: ABCC2 or ABCB11 or ABCC3 or ABCG2
   Evidence: PMID 10529008, 25210150 Closed in the default model.

3454. Glucuronidated Compound Transport (CDCA-3G) (MAR12181)
   Chenodeoxycholic acid-3glucuronide, CDCA-3G [cytosol] => Chenodeoxycholic acid-3glucuronide, CDCA-3G [endoplasmic reticulum] Closed in the default model.

3455. Glucuronidated bile acid excretion (DCA-24g) (MAR12189)
   ATP [cytosol] + H2O [cytosol] + Deoxycholic acid-24glucuronide, CDA-24G [cytosol] => ADP [cytosol] + H+ [cytosol] + Pi [cytosol] + Deoxycholic acid-24glucuronide, CDA-24G [extracellular]
   Genes: ABCC2 or ABCB11 or ABCC3 or ABCG2
   Evidence: PMID 10529008, 25210150 Closed in the default model.

3456. Glucuronidated Compound Transport (DCA-24g) (MAR12190)
   Deoxycholic acid-24glucuronide, CDA-24G [cytosol] => Deoxycholic acid-24glucuronide, CDA-24G [endoplasmic reticulum] Closed in the default model.

3457. Glucuronidated bile acid excretion (DCA-3G) (MAR12193)
   ATP [cytosol] + H2O [cytosol] + Deoxycholic acid-3glucuronide, CDA-3G [cytosol] => ADP [cytosol] + H+ [cytosol] + Pi [cytosol] + Deoxycholic acid-3glucuronide, CDA-3G [extracellular]
   Genes: ABCC2 or ABCB11 or ABCC3 or ABCG2
   Evidence: PMID 10529008, 25210150 Closed in the default model.

3458. Glucuronidated Compound Transport (DCA-3G) (MAR12194)
   Deoxycholic acid-3glucuronide, CDA-3G [cytosol] => Deoxycholic acid-3glucuronide, CDA-3G [endoplasmic reticulum] Closed in the default model.

3459. Glucuronidated bile acid excretion (HCA-24G) (MAR12248)
   ATP [cytosol] + H2O [cytosol] + Hyocholic acid-24glucuronide, HCA-24G [cytosol] => ADP [cytosol] + H+ [cytosol] + Pi [cytosol] + Hyocholic acid-24glucuronide, HCA-24G [extracellular]
   Genes: ABCC2 or ABCB11 or ABCC3 or ABCG2
   Evidence: PMID 10529008, 25210150 Closed in the default model.

3460. Glucuronidated Compound Transport (HCA-24G) (MAR12249)
   Hyocholic acid-24glucuronide, HCA-24G [cytosol] => Hyocholic acid-24glucuronide, HCA-24G [endoplasmic reticulum] Closed in the default model.

3461. Glucuronidated bile acid excretion (HCA-6G) (MAR12252)
   ATP [cytosol] + H2O [cytosol] + Hyocholic acid-6glucuronide, HCA-6G [cytosol] => ADP [cytosol] + H+ [cytosol] + Pi [cytosol] + Hyocholic acid-6glucuronide, HCA-6G [extracellular]
   Genes: ABCC2 or ABCB11 or ABCC3 or ABCG2
   Evidence: PMID 10529008, 25210150 Closed in the default model.

3462. Glucuronidated Compound Transport (HCA-6G) (MAR12253)
   Hyocholic acid-6glucuronide, HCA-6G [cytosol] => Hyocholic acid-6glucuronide, HCA-6G [endoplasmic reticulum] Closed in the default model.

3463. Glucuronidated bile acid excretion (HDCA-24G) (MAR12256)
   ATP [cytosol] + H2O [cytosol] + Hyodeoxycholic acid-24glucuronide, HDCA-24G [cytosol] => ADP [cytosol] + H+ [cytosol] + Pi [cytosol] + Hyodeoxycholic acid-24glucuronide, HDCA-24G [extracellular]
   Genes: ABCC2 or ABCB11 or ABCC3 or ABCG2
   Evidence: PMID 10529008, 25210150 Closed in the default model.

3464. Glucuronidated Compound Transport (HDCA-24G) (MAR12257)
   Hyodeoxycholic acid-24glucuronide, HDCA-24G [cytosol] => Hyodeoxycholic acid-24glucuronide, HDCA-24G [endoplasmic reticulum] Closed in the default model.

3465. Glucuronidated bile acid excretion (HDCA-6G) (MAR12260)
   ATP [cytosol] + H2O [cytosol] + Hyodeoxycholic acid-6glucuronide, HDCA-6G [cytosol] => ADP [cytosol] + H+ [cytosol] + Pi [cytosol] + Hyodeoxycholic acid-6glucuronide, HDCA-6G [extracellular]
   Genes: ABCC2 or ABCB11 or ABCC3 or ABCG2
   Evidence: PMID 10529008, 25210150 Closed in the default model.

3466. Glucuronidated Compound Transport (HDCA-6G) (MAR12261)
   Hyodeoxycholic acid-6glucuronide, HDCA-6G [cytosol] => Hyodeoxycholic acid-6glucuronide, HDCA-6G [endoplasmic reticulum] Closed in the default model.

3467. Glucuronidated bile acid excretion (LCA-24G) (MAR12274)
   ATP [cytosol] + H2O [cytosol] + Lithocholic acid-24glucuronide, CDCA-24G [cytosol] => ADP [cytosol] + H+ [cytosol] + Pi [cytosol] + Lithocholic acid-24glucuronide, CDCA-24G [extracellular]
   Genes: ABCC2 or ABCB11 or ABCC3 or ABCG2
   Evidence: PMID 10529008, 25210150 Closed in the default model.

3468. Glucuronidated Compound Transport (LCA-24G) (MAR12275)
   Lithocholic acid-24glucuronide, CDCA-24G [cytosol] => Lithocholic acid-24glucuronide, CDCA-24G [endoplasmic reticulum] Closed in the default model.

3469. Glucuronidated bile acid excretion (LCA-3G) (MAR12278)
   ATP [cytosol] + H2O [cytosol] + Lithocholic acid-3glucuronide, CDCA-3G [cytosol] => ADP [cytosol] + H+ [cytosol] + Pi [cytosol] + Lithocholic acid-3glucuronide, CDCA-3G [extracellular]
   Genes: ABCC2 or ABCB11 or ABCC3 or ABCG2
   Evidence: PMID 10529008, 25210150 Closed in the default model.

3470. Glucuronidated Compound Transport (LCA-3G) (MAR12279)
   Lithocholic acid-3glucuronide, CDCA-3G [cytosol] => Lithocholic acid-3glucuronide, CDCA-3G [endoplasmic reticulum] Closed in the default model.

3471. Bile salt transport (hyodeoxycholic acid) (MAR12283)
   hyodeoxycholate [cytosol] => hyodeoxycholate [endoplasmic reticulum]
   Evidence: PMID 15975683 Closed in the default model.

3472. 1A25HVITD2tm (MAR13029)
   1-alpha,25-dihydroxyvitamin D2 [mitochondria] => 1-alpha,25-dihydroxyvitamin D2 [cytosol] Closed in the default model.

3473. 1A25HVITD2t (MAR13028)
   1-alpha,25-dihydroxyvitamin D2 [cytosol] => 1-alpha,25-dihydroxyvitamin D2 [extracellular] Closed in the default model.

3474. Htmi (MAR13080)
   H+ [inner mitochondria] => H+ [mitochondria]
   Genes: SLC25A14 or UCP1 or SLC25A27 or UCP3 or UCP2 Closed in the default model.

3475. MAR10023
   biomass [cytosol] => biomass [extracellular]

3476. acyl-CoA pool transport (Cytosol to Peroxisome) (MAR10040)
   acyl-CoA pool [cytosol] <=> acyl-CoA pool [peroxisome]

3477. TAG-chylomicron pool transport (Cytosol to Extracellular) (MAR10042)
   TAG-chylomicron pool [cytosol] => TAG-chylomicron pool [extracellular] Closed in the default model.

3478. TAG-chylomicron pool transport (Cytosol to Lysosome) (MAR10043)
   TAG-chylomicron pool [cytosol] => TAG-chylomicron pool [lysosome] Closed in the default model.

3479. 1,2-diacylglycerol-LD-PC pool transport(Cytosol to Golgi apparatus) (MAR10044)
   1,2-diacylglycerol-LD-PC pool [cytosol] <=> 1,2-diacylglycerol-LD-PC pool [Golgi apparatus]

3480. 1,2-diacylglycerol-LD-PC pool transport(Cytosol to Nucleus) (MAR10045)
   1,2-diacylglycerol-LD-PC pool [cytosol] => 1,2-diacylglycerol-LD-PC pool [nucleus] Closed in the default model.

3481. 1,2-diacylglycerol-LD-PC pool transport(Cytosol to Extracellular) (MAR10046)
   1,2-diacylglycerol-LD-PC pool [cytosol] => 1,2-diacylglycerol-LD-PC pool [extracellular] Closed in the default model.

3482. 1,2-diacylglycerol-LD-PI pool transport(Cytosol to Extracellular) (MAR10048)
   1,2-diacylglycerol-LD-PI pool [cytosol] => 1,2-diacylglycerol-LD-PI pool [nucleus] Closed in the default model.

3483. CDP-diacylglycerol-CL pool transport(Cytosol to Mitochondria) (MAR10049)
   CDP-diacylglycerol-CL pool [cytosol] <=> CDP-diacylglycerol-CL pool [mitochondria]

3484. fatty acid-chylomicron pool transport(Cytosol to Extracellular) (MAR10050)
   fatty acid-chylomicron pool [cytosol] => fatty acid-chylomicron pool [extracellular] Closed in the default model.

3485. fatty acid-VLDL pool transport(Cytosol to Extracellular) (MAR10051)
   fatty acid-VLDL pool [cytosol] => fatty acid-VLDL pool [extracellular] Closed in the default model.

3486. phosphatidate-LD-PI pool transport(Cytosol to Mitochondria) (MAR10053)
   phosphatidate-LD-PI pool [cytosol] => phosphatidate-LD-PI pool [mitochondria] Closed in the default model.

3487. phosphatidate-LD-PI pool transport(Cytosol to Endoplasmic reticulum) (MAR10054)
   phosphatidate-LD-PI pool [cytosol] => phosphatidate-LD-PI pool [endoplasmic reticulum] Closed in the default model.

3488. protein transport (Cytosol to Endoplasmic reticulum) (MAR10058)
   [protein] [cytosol] <=> [protein] [endoplasmic reticulum]

3489. N-formyl-L-glutamate transport (Cytosol to Extracellular) (MAR10059)
   N-formyl-L-glutamate [cytosol] => N-formyl-L-glutamate [extracellular] Closed in the default model.

3490. MAR10100
   ATP [cytosol] + H2O [cytosol] + taurodehydrocholic acid [cytosol] => ADP [cytosol] + H+ [cytosol] + Pi [cytosol] + taurodehydrocholic acid [extracellular]
   Genes: ABCB11 or ABCC3
   Evidence: PMID 17404808, 19498215 Closed in the default model.

3491. MAR10101
   ATP [cytosol] + H2O [cytosol] + taurohyocholic acid [cytosol] => ADP [cytosol] + H+ [cytosol] + Pi [cytosol] + taurohyocholic acid [extracellular]
   Genes: ABCB11 or ABCC3
   Evidence: PMID 17404808, 19498215 Closed in the default model.

3492. MAR10102
   ATP [cytosol] + H2O [cytosol] + glycohyocholic acid [cytosol] => ADP [cytosol] + H+ [cytosol] + Pi [cytosol] + glycohyocholic acid [extracellular]
   Genes: ABCB11 or ABCC3
   Evidence: PMID 17404808, 19498215 Closed in the default model.

3493. MAR10109
   ATP [cytosol] + H2O [cytosol] + glycodehydrocholic acid [cytosol] => ADP [cytosol] + H+ [cytosol] + Pi [cytosol] + glycodehydrocholic acid [extracellular]
   Genes: ABCB11 or ABCC3
   Evidence: PMID 17404808, 19498215 Closed in the default model.

3494. MAR10117
   ATP [cytosol] + H2O [cytosol] + tauro-omega-muricholic acid [cytosol] => ADP [cytosol] + H+ [cytosol] + Pi [cytosol] + tauro-omega-muricholic acid [extracellular]
   Genes: ABCB11 or ABCC3
   Evidence: PMID 17404808, 19498215 Closed in the default model.

3495. MAR10126
   ATP [cytosol] + H2O [cytosol] + glycohyodeoxycholic acid [cytosol] => ADP [cytosol] + H+ [cytosol] + Pi [cytosol] + glycohyodeoxycholic acid [extracellular]
   Genes: ABCB11 or ABCC3
   Evidence: PMID 17404808, 19498215 Closed in the default model.

3496. MAR00025
   activation-ppara [nucleus] => activation-ppara [cytosol]
   Genes: ME1 or TRIB3 or SULT2A1 or HMGCS1 or G0S2 or SLC27A1 or GLIPR1 or RGL1 or TNFRSF21 or TIAM2 or PLIN2 or NPAS2 or TXNRD1
   Evidence: PMID 12505311, 14999402, 19710929, 17604218, 16476485, 18288277, 16503871, 10529898, 11330046 Closed in the default model.

3497. MAR00030
   activation-ppara [cytosol] => activation-ppara [nucleus]
   Genes: PDK4 or ABCB4 or FAS or SREBF1 or SCD or PLTP or SULT2A1 or CBX1 or CPT1A or APOA5 or EHHADH or ACADM or APOA1 or SLC27A1 or HMGCS2 or FADS2 or CD36 or MTTP or PLIN2 or FADS1 or ACSL1 or UGT2B4 or CPT2 or APOA2 or ACOX1 or FABP1 or ABCA1 or PLIN1 or PEX11A or SLC27A4 or GPD1 or ANGPTL4 or FASN or LPL or CIDEA or PNPLA2 or DGAT1 or PDIA2 or CYP4A11 or ACACA
   Evidence: PMID 12505311, 14999402, 19710929, 17604218, 16476485, 18288277, 16503871, 10529898, 11330046 Closed in the default model.

3498. MAR01592
   7alpha,12alpha-dihydroxycholest-4-en-3-one [endoplasmic reticulum] + ATP [endoplasmic reticulum] + H2O [endoplasmic reticulum] => 7alpha,12alpha-dihydroxycholest-4-en-3-one [cytosol] + ADP [endoplasmic reticulum] + H+ [endoplasmic reticulum] + Pi [endoplasmic reticulum]
   Evidence: PMID 12543708 Closed in the default model.

3499. MAR01593
   7alpha,12alpha-dihydroxycholest-4-en-3-one [cytosol] => 7alpha,12alpha-dihydroxycholest-4-en-3-one [endoplasmic reticulum]
   Evidence: PMID 12543708 Closed in the default model.

3500. Transport of 7Alpha, 12Alpha-Dihydroxycholest-4-En-3-One, Active Transport (MAR11386)
   7alpha,12alpha-dihydroxycholest-4-en-3-one [cytosol] + ATP [cytosol] + H2O [cytosol] => ADP [cytosol] + H+ [cytosol] + Pi [cytosol] + 7alpha,12alpha-dihydroxycholest-4-en-3-one [extracellular]
   Genes: ABCB11 or ABCC3 or ABCC11
   Evidence: PMID 19498215 Closed in the default model.

3501. MAR09581
   guanidine [cytosol] => guanidine [extracellular]
   Genes: SLC22A3 or SLC22A1 Closed in the default model.

3502. MAR09582
   guanidine [extracellular] + H+ [extracellular] => guanidine [cytosol] + H+ [cytosol]
   Genes: SLC47A1 or SLC47A2 Closed in the default model.

3503. MAR09583
   metformin [cytosol] => metformin [extracellular]
   Genes: SLC22A2 or SLC22A1 Closed in the default model.

3504. MAR09584
   H+ [extracellular] + metformin [extracellular] => H+ [cytosol] + metformin [cytosol]
   Genes: SLC47A1 or SLC47A2 Closed in the default model.

3505. MAR00018
   cholesterol [cytosol] <=> cholesterol [extracellular]
   Genes: NPC1L1

3506. MAR00019
   cholesterol-ester pool [extracellular] => cholesterol-ester pool [lysosome]
   Genes: SCARB1

3507. MAR03597
   cholesterol-ester pool [lysosome] => cholesterol-ester pool [endoplasmic reticulum] Closed in the default model.

3508. MAR00020
   cholesterol-ester pool [cytosol] <=> cholesterol-ester pool [endoplasmic reticulum]

3509. MAR00444
   glycerol [cytosol] => glycerol [extracellular]
   Genes: AQP7 or AQP3 or AQP7B
   Evidence: PMID 9124577 Closed in the default model.

3510. Water And Glycerol Transport by Aqp (MAR09890)
   glycerol [extracellular] + H2O [extracellular] <=> glycerol [cytosol] + H2O [cytosol]
   Genes: AQP9 or AQP10 or AQP7 or AQP3

3511. MAR00446
   glycerol [cytosol] <=> glycerol [mitochondria]
   Evidence: PMID 9124577

3512. MAR00469
   ATP [cytosol] + H2O [cytosol] + PE-LD pool [cytosol] => ADP [cytosol] + H+ [cytosol] + PE-LD pool [extracellular] + Pi [cytosol]
   Evidence: PMID 12663868, 16622704, 17404808 Closed in the default model.

3513. Phosphatidylethanolamine Flippase (MAR01594), EC 3.6.3.1
   ATP [cytosol] + H2O [cytosol] + PE-LD pool [extracellular] => ADP [cytosol] + H+ [cytosol] + PE-LD pool [cytosol] + Pi [cytosol]
   Genes: ABCB4 or ATP8A1 or ATP10A
   Evidence: PMID 10198212, 10856717, 11353404 Closed in the default model.

3514. MAR08528
   PE-LD pool [cytosol] => PE-LD pool [mitochondria] Closed in the default model.

3515. MAR00464
   PE-LD pool [cytosol] => PE-LD pool [endoplasmic reticulum] Closed in the default model.

3516. Phosphatidylethanolamine Flippase (MAR01596), EC 3.6.3.1
   ATP [cytosol] + H2O [cytosol] + PE-LD pool [cytosol] => ADP [cytosol] + H+ [cytosol] + PE-LD pool [mitochondria] + Pi [cytosol]
   Genes: ATP8A1 or ATP10A
   Evidence: PMID 10198212, 10856717, 11353404 Closed in the default model.

3517. Phosphatidylethanolamine Transport (MAR01601), EC 2.3.1.12
   PE-LD pool [extracellular] <=> PE-LD pool [cytosol]
   Evidence: PMID 11591435, 12814641, 15599942, 1679347, 7487879, 8188243

3518. MAR01910
   ATP [endoplasmic reticulum] + cholesterol [endoplasmic reticulum] + H2O [endoplasmic reticulum] => ADP [endoplasmic reticulum] + cholesterol [cytosol] + H+ [endoplasmic reticulum] + Pi [endoplasmic reticulum]
   Evidence: PMID 15209530 Closed in the default model.

3519. MAR01911
   ATP [cytosol] + cholesterol [cytosol] + H2O [cytosol] => ADP [cytosol] + cholesterol [extracellular] + H+ [cytosol] + Pi [cytosol]
   Genes: (ABCG5 and ABCG8) or ABCA1 or ABCG1
   Evidence: PMID 12663868, 16622704, 17404808 Closed in the default model.

3520. MAR01919, EC 2.8.2.2
   cholesterol + PAPS => cholesterol-sulfate + H+ + PAP  (cytosol)
   Genes: SULT2B1 or SULT1A3

3521. MAR07949
   cholesterol-sulfate [cytosol] => cholesterol-sulfate [endoplasmic reticulum] Closed in the default model.

3522. Transport of Cholesterol Sulfate, Extracellular Space, within Lipoproteins (MAR11888)
   cholesterol-sulfate [cytosol] => cholesterol-sulfate [extracellular]
   Evidence: PMID 10998465

3523. MAR01915
   cholesterol [cytosol] <=> cholesterol [mitochondria]

3524. MAR05046
   cholesterol [lysosome] <=> cholesterol [mitochondria]
   Genes: STARD3

3525. MAR01917
   cholesterol [cytosol] => cholesterol [lysosome]
   Genes: HDLBP or NPC1 Closed in the default model.

3526. MAR05045
   cholesterol [lysosome] <=> cholesterol [endoplasmic reticulum]

3527. Cholesterol Intracellular Transport (MAR00123)
   cholesterol [endoplasmic reticulum] => cholesterol [mitochondria]
   Evidence: PMID 12370263, 12770731 Closed in the default model.

3528. ATP-Binding Cassette (ABC) Tcdb:3.A.1.204.5 (MAR02221)
   ATP [endoplasmic reticulum] + cholesterol [endoplasmic reticulum] + H2O [endoplasmic reticulum] => ADP [endoplasmic reticulum] + cholesterol [extracellular] + H+ [endoplasmic reticulum] + Pi [endoplasmic reticulum]
   Genes: ABCG5 and ABCG8
   Evidence: PMID 15209530 Closed in the default model.

3529. MAR01916
   cholesterol [cytosol] => cholesterol [Golgi apparatus]
   Genes: HDLBP or NPC1 Closed in the default model.

3530. MAR08661
   ATP [cytosol] + cholesterol [Golgi apparatus] + H2O [cytosol] => ADP [cytosol] + cholesterol [cytosol] + H+ [cytosol] + Pi [cytosol]
   Genes: ABCA1 Closed in the default model.

3531. MAR01530
   cholesterol [cytosol] => cholesterol [endoplasmic reticulum] Closed in the default model.

3532. MAR04321
   fructose [cytosol] <=> fructose [extracellular]
   Genes: SLC2A9 or SLC2A11 or SLC2A8 or SLC2A5 or SLC2A2 or SLC2A7
   Evidence: PMID 12750891

3533. MAR08872
   fructose [extracellular] + Na+ [extracellular] => fructose [cytosol] + Na+ [cytosol]
   Genes: SLC5A9 Closed in the default model.

3534. MAR04844, EC 2.3.1.85
   adenosine [cytosol] + inosine [extracellular] => adenosine [extracellular] + inosine [cytosol]
   Genes: FASN
   Evidence: PMID 1550832, 8438778 Closed in the default model.

3535. MAR04845
   adenosine [extracellular] + Na+ [extracellular] => adenosine [cytosol] + Na+ [cytosol]
   Genes: SLC28A2 or SLC28A1 or SLC28A3
   Evidence: PMID 12856181, 10772724 Closed in the default model.

3536. MAR05032
   adenosine [cytosol] <=> adenosine [extracellular]
   Genes: SLC29A1 or SLC29A4 or SLC29A2
   Evidence: PMID 12838422, 12006583, 14747464, 16595656, 17187757, 17279066, 7479738

3537. MAR06355
   adenosine [extracellular] + 2 Na+ [extracellular] => adenosine [cytosol] + 2 Na+ [cytosol]
   Genes: SLC28A3
   Evidence: PMID 12856181 Closed in the default model.

3538. MAR05031
   adenosine [cytosol] <=> adenosine [mitochondria]
   Genes: SLC29A1
   Evidence: PMID 12838422, 12006583, 14747464, 16595656, 17187757, 17279066, 7479738

3539. MAR07714
   adenosine [cytosol] <=> adenosine [lysosome]
   Genes: SLC29A3

3540. Adenosine Transport Cnt3 (MAR11395)
   adenosine [extracellular] + H+ [extracellular] => adenosine [cytosol] + H+ [cytosol]
   Genes: SLC29A4 or SLC28A3 Closed in the default model.

3541. MAR05042
   inosine [cytosol] => inosine [extracellular]
   Genes: SLC29A1 or SLC29A2
   Evidence: PMID 12838422, 12006583, 14747464, 16595656, 17187757, 17279066, 7479738 Closed in the default model.

3542. MAR06353
   inosine [extracellular] + Na+ [extracellular] => inosine [cytosol] + Na+ [cytosol]
   Genes: SLC28A2 or SLC28A3
   Evidence: PMID 12856181, 10772724 Closed in the default model.

3543. Inosine Transport in via Proton Symport, Reversible (MAR11415)
   H+ [extracellular] + inosine [extracellular] <=> H+ [cytosol] + inosine [cytosol]
   Genes: SLC28A3

3544. MAR06357
   inosine [extracellular] + 2 Na+ [extracellular] => inosine [cytosol] + 2 Na+ [cytosol]
   Genes: SLC28A3
   Evidence: PMID 12856181 Closed in the default model.

3545. MAR04861
   inositol [cytosol] <=> inositol [extracellular]
   Genes: SLC2A13
   Evidence: PMID 10785372, 1313850, 1992775, 3085711, 7822436, 8240303

3546. MAR08911
   inositol [extracellular] + Na+ [extracellular] => inositol [cytosol] + Na+ [cytosol]
   Genes: SLC5A3

3547. MAR04860
   inositol [cytosol] => inositol [endoplasmic reticulum]
   Evidence: PMID 10785372, 1313850, 1992775, 3085711, 7822436, 8240303

3548. MAR08912
   inositol [extracellular] + 2 Na+ [extracellular] => inositol [cytosol] + 2 Na+ [cytosol]
   Genes: SLC5A11 or SLC5A3

3549. MAR09611
   H+ [extracellular] + inositol [extracellular] => H+ [cytosol] + inositol [cytosol]
   Genes: SLC2A13 Closed in the default model.

3550. MAR04958
   ribose [cytosol] <=> ribose [extracellular]
   Evidence: PMID 15234337

3551. Ribose Transport in via Proton Symporter (MAR01707)
   H+ [extracellular] + ribose [extracellular] => H+ [cytosol] + ribose [cytosol]
   Evidence: PMID 15234337 Closed in the default model.

3552. MAR04983
   Na+ [extracellular] + thymidine [extracellular] => Na+ [cytosol] + thymidine [cytosol]
   Genes: SLC28A1
   Evidence: PMID 12856181, 10772724

3553. MAR05034
   thymidine [cytosol] => thymidine [extracellular]
   Genes: SLC29A1 or SLC29A2
   Evidence: PMID 12838422, 12006583, 14747464, 16595656, 17187757, 17279066, 7479738 Closed in the default model.

3554. MAR06356
   2 Na+ [extracellular] + thymidine [extracellular] => 2 Na+ [cytosol] + thymidine [cytosol]
   Genes: SLC28A3
   Evidence: PMID 12856181 Closed in the default model.

3555. MAR05033
   thymidine [cytosol] => thymidine [mitochondria]
   Genes: SLC29A1
   Evidence: PMID 12838422, 12006583, 14747464, 16595656, 17187757, 17279066, 7479738 Closed in the default model.

3556. MAR07726
   thymidine [cytosol] <=> thymidine [lysosome]
   Genes: SLC29A3

3557. Thymidine Transport in via Proton Symport Reversible (MAR11417)
   H+ [extracellular] + thymidine [extracellular] => H+ [cytosol] + thymidine [cytosol]
   Genes: SLC28A3 Closed in the default model.

3558. MAR04989
   nicotinate [cytosol] => nicotinate [extracellular]
   Evidence: PMID 17928533 Closed in the default model.

3559. Transport of Nicotinate (MAR07154)
   H+ [extracellular] + nicotinate [extracellular] => H+ [cytosol] + nicotinate [cytosol]
   Genes: SLC22A13
   Evidence: PMID 18411268, 15728713 Closed in the default model.

3560. Nicotinate Transport by Smct1 (MAR09896)
   Na+ [extracellular] + nicotinate [extracellular] <=> Na+ [cytosol] + nicotinate [cytosol]
   Genes: SLC5A8

3561. MAR04992
   creatine [cytosol] <=> creatine [extracellular]
   Genes: SLC6A8
   Evidence: PMID 11165387, 12110547, 12145274, 15918910, 3896131, 9386672

3562. MAR08429
   creatine [extracellular] + 2 Na+ [extracellular] => creatine [cytosol] + 2 Na+ [cytosol]
   Genes: SLC6A8 Closed in the default model.

3563. MAR08428
   creatine [cytosol] => creatine [mitochondria] Closed in the default model.

3564. MAR05003
   cytidine [cytosol] => cytidine [extracellular]
   Genes: SLC29A1 or SLC29A2
   Evidence: PMID 12838422, 12006583, 14747464, 16595656, 17187757, 17279066, 7479738 Closed in the default model.

3565. MAR05038
   cytidine [extracellular] + Na+ [extracellular] => cytidine [cytosol] + Na+ [cytosol]
   Genes: SLC28A1
   Evidence: PMID 12856181, 10772724 Closed in the default model.

3566. MAR07723
   cytidine [cytosol] => cytidine [mitochondria]
   Genes: SLC29A1 Closed in the default model.

3567. MAR08447
   cytidine [cytosol] => cytidine [nucleus] Closed in the default model.

3568. MAR07722
   cytidine [cytosol] <=> cytidine [lysosome]
   Genes: SLC29A3

3569. Cytidine Transport in via Proton Symport, Reversible (MAR11397)
   cytidine [extracellular] + H+ [extracellular] <=> cytidine [cytosol] + H+ [cytosol]
   Genes: SLC28A3

3570. MAR06361
   cytidine [extracellular] + 2 Na+ [extracellular] => cytidine [cytosol] + 2 Na+ [cytosol]
   Genes: SLC28A3
   Evidence: PMID 12856181 Closed in the default model.

3571. MAR05008
   deoxyuridine [cytosol] <=> deoxyuridine [extracellular]
   Genes: SLC29A1 or SLC29A2
   Evidence: PMID 12838422, 12006583, 14747464, 16595656, 17187757, 17279066, 7479738

3572. MAR06352
   deoxyuridine [extracellular] + Na+ [extracellular] => deoxyuridine [cytosol] + Na+ [cytosol]
   Genes: SLC28A2 or SLC28A1 or SLC28A3
   Evidence: PMID 12856181, 10772724 Closed in the default model.

3573. MAR08868
   deoxyuridine [cytosol] => deoxyuridine [nucleus] Closed in the default model.

3574. MAR06362
   deoxyuridine [extracellular] + 2 Na+ [extracellular] => deoxyuridine [cytosol] + 2 Na+ [cytosol]
   Genes: SLC28A3
   Evidence: PMID 12856181 Closed in the default model.

3575. MAR05013
   spermine [cytosol] => spermine [extracellular]
   Genes: SLC22A1
   Evidence: PMID 1526979 Closed in the default model.

3576. Spermine Transport via Proton Antiport (MAR11317)
   H+ [cytosol] + spermine [extracellular] <=> H+ [extracellular] + spermine [cytosol]
   Evidence: PMID 21749716

3577. MAR05021
   ascorbate [extracellular] + Na+ [extracellular] => ascorbate [cytosol] + Na+ [cytosol]
   Genes: SLC23A2 or SLC23A1
   Evidence: PMID 14977409 Closed in the default model.

3578. MAR08618
   ascorbate [cytosol] => ascorbate [extracellular] Closed in the default model.

3579. MAR06275
   ascorbate [extracellular] + 2 Na+ [extracellular] => ascorbate [cytosol] + 2 Na+ [cytosol]
   Genes: SLC23A2 or SLC23A1
   Evidence: PMID 12845532 Closed in the default model.

3580. Transport of L-Ascorbate by Svct1 Or Svct2 Transporter (MAR06864)
   ascorbate [extracellular] + ATP [cytosol] + H2O [cytosol] + 2 Na+ [extracellular] => ADP [cytosol] + ascorbate [cytosol] + H+ [cytosol] + 2 Na+ [cytosol] + Pi [cytosol]
   Genes: SLC23A2 or SLC23A1
   Evidence: PMID 18094143, 11396616, 17222174 Closed in the default model.

3581. MAR05035
   uridine [cytosol] => uridine [extracellular]
   Genes: SLC29A1 or SLC29A2
   Evidence: PMID 12838422, 12006583, 14747464, 16595656, 17187757, 17279066, 7479738 Closed in the default model.

3582. MAR06351
   Na+ [extracellular] + uridine [extracellular] => Na+ [cytosol] + uridine [cytosol]
   Genes: SLC28A2 or SLC28A1
   Evidence: PMID 12856181, 10772724 Closed in the default model.

3583. MAR07719
   uridine [cytosol] => uridine [mitochondria]
   Genes: SLC29A1 Closed in the default model.

3584. MAR08862
   uridine [cytosol] => uridine [nucleus] Closed in the default model.

3585. MAR07718
   uridine [cytosol] <=> uridine [lysosome]
   Genes: SLC29A3

3586. MAR06358
   2 Na+ [extracellular] + uridine [extracellular] => 2 Na+ [cytosol] + uridine [cytosol]
   Genes: SLC28A3
   Evidence: PMID 12856181 Closed in the default model.

3587. Uridine Transport in via Proton Symport Reversible (MAR11418)
   H+ [extracellular] + uridine [extracellular] => H+ [cytosol] + uridine [cytosol]
   Genes: SLC28A3 Closed in the default model.

3588. MAR05039
   deoxyadenosine [extracellular] + Na+ [extracellular] => deoxyadenosine [cytosol] + Na+ [cytosol]
   Genes: SLC28A1
   Evidence: PMID 12856181, 10772724 Closed in the default model.

3589. MAR06367
   deoxyadenosine [cytosol] <=> deoxyadenosine [extracellular]
   Genes: SLC29A1 or SLC29A2
   Evidence: PMID 12838422, 12006583, 14747464, 16595656, 17187757, 17279066, 7479738

3590. MAR06363
   deoxyadenosine [extracellular] + 2 Na+ [extracellular] => deoxyadenosine [cytosol] + 2 Na+ [cytosol]
   Genes: SLC28A3
   Evidence: PMID 12856181 Closed in the default model.

3591. MAR05040
   deoxycytidine [extracellular] + Na+ [extracellular] => deoxycytidine [cytosol] + Na+ [cytosol]
   Genes: SLC28A1
   Evidence: PMID 12856181, 10772724 Closed in the default model.

3592. MAR06368
   deoxycytidine [cytosol] => deoxycytidine [extracellular]
   Genes: SLC29A1 or SLC29A2
   Evidence: PMID 12838422, 12006583, 14747464, 16595656, 17187757, 17279066, 7479738 Closed in the default model.

3593. MAR06364
   deoxycytidine [extracellular] + 2 Na+ [extracellular] => deoxycytidine [cytosol] + 2 Na+ [cytosol]
   Genes: SLC28A3
   Evidence: PMID 12856181